One subsystem of Path2Models BMID000000140762, a genome-scale metabolic model of Chlorobium phaeobacteroides (strain DSM 266): 11 reactions and 19 genes.
The model assigns no subsystems; reactions are grouped by the KEGG pathway of their KEGG reaction, so a group may be only a fragment of its pathway. Arrows are two-way because the pipeline did not curate directions.

reaction | equation | compartment | EC | gene rule | PMID
1-(5-phospho-D-ribosyl)-ATP:diphosphate phospho-alpha-D-ribosyl-transferase | ATP + 5-phosphoribosyl diphosphate <-> diphosphate(3-) + 1-(5-phospho-D-ribosyl)-ATP | intracellular | 2.4.2.17 | Cpha266_2357 or MetaCyc_GHX4_2398_MONOMER | -
Phosphoribosyl-ATP pyrophosphohydrolase | H(+) + diphosphate(3-) + 1-(5-phosphoribosyl)-5'-AMP <-> 1-(5-phospho-D-ribosyl)-ATP + H2O | intracellular | 3.6.1.31 | MetaCyc_GHX4_813_MONOMER | -
5-Amino-2-oxopentanoate:2-oxoglutarate aminotransferase | 3-(imidazol-4-yl)-2-oxopropyl phosphate(2-) + L-glutamate <-> L-histidinol phosphate(1-) + 2-oxoglutarate | intracellular | 2.6.1.9 | Cpha266_1412 or MetaCyc_GHX4_1440_MONOMER | -
L-Histidinol-phosphate phosphohydrolase | L-histidinol(1+) + phosphate <-> L-histidinol phosphate(1-) + H2O | intracellular | 3.1.3.15 | MetaCyc_GHX4_2417_MONOMER or MetaCyc_GHX4_1836_MONOMER | -
D-erythro-1-(Imidazol-4-yl)glycerol 3-phosphate hydro-lyase | 3-(imidazol-4-yl)-2-oxopropyl phosphate(2-) + H2O <-> D-erythro-1-(imidazol-4-yl)glycerol 3-phosphate(2-) | intracellular | 4.2.1.19 | Cpha266_0929 or MetaCyc_GHX4_951_MONOMER | -
R04558 | H(+) + D-erythro-1-(imidazol-4-yl)glycerol 3-phosphate(2-) + 5-amino-1-(5-phospho-D-ribosyl)imidazole-4-carboxamide(2-) + L-glutamate <-> 5-[(5-phospho-1-deoxy-D-ribulos-1-ylimino)methylamino]-1-(5-phospho-D-ribosyl)imidazole-4-carboxamide + L-glutamine zwitterion | intracellular | 2.4.2.-, 4.1.3.- | Cpha266_1907 or Cpha266_0491 or MetaCyc_GHX4_502_MONOMER or MetaCyc_GHX4_1944_MONOMER | -
N-(5'-Phospho-D-ribosylformimino)-5-amino-1- (5''-phospho-D-ribosyl)-4-imidazolecarboxamide ketol-isomerase | 1-(5-phospho-D-ribosyl)-5-[(5-phospho-D-ribosylamino)methylideneamino]imidazole-4-carboxamide(4-) <-> 5-[(5-phospho-1-deoxy-D-ribulos-1-ylimino)methylamino]-1-(5-phospho-D-ribosyl)imidazole-4-carboxamide | intracellular | 5.3.1.16 | Cpha266_0492 or MetaCyc_GHX4_503_MONOMER | -
1-(5-phospho-D-ribosyl)-AMP 1,6-hydrolase | 1-(5-phospho-D-ribosyl)-5-[(5-phospho-D-ribosylamino)methylideneamino]imidazole-4-carboxamide(4-) <-> 1-(5-phosphoribosyl)-5'-AMP + H2O | intracellular | 3.5.4.19 | Cpha266_0479 or MetaCyc_GHX4_490_MONOMER | -
3-Methylimidazole acetaldehyde:NAD+ oxidoreductase | H2O + 1-methylimidazole-4-acetaldehyde + NAD(+) <-> H(+) + H(+) + NADH(2-) + 3-Methylimidazoleacetic acid | intracellular | 1.2.1.5 | Cpha266_2158 | -
L-histidinal:NAD+ oxidoreductase | H2O + L-histidinal + NAD(+) <-> 2 H(+) + NADH(2-) + L-histidine zwitterion | intracellular | 1.1.1.23 | Cpha266_0801 or MetaCyc_GHX4_813_MONOMER | -
L-Histidinol:NAD+ oxidoreductase | H(+) + NADH(2-) + L-histidinal <-> L-histidinol(1+) + NAD(+) | intracellular | 1.1.1.23 | Cpha266_0801 or MetaCyc_GHX4_813_MONOMER | -

Genes: Cpha266_2158, Cpha266_2357, MetaCyc_GHX4_2398_MONOMER, Cpha266_0801, MetaCyc_GHX4_813_MONOMER, Cpha266_1412, MetaCyc_GHX4_1440_MONOMER, Cpha266_0929, MetaCyc_GHX4_951_MONOMER, Cpha266_0492, MetaCyc_GHX4_503_MONOMER, Cpha266_0479, MetaCyc_GHX4_490_MONOMER, Cpha266_1907, Cpha266_0491, MetaCyc_GHX4_502_MONOMER, MetaCyc_GHX4_1944_MONOMER, MetaCyc_GHX4_2417_MONOMER, MetaCyc_GHX4_1836_MONOMER

Subsystem: Histidine metabolism